One subsystem of Mergem of iABA974 (mergem v1.1.0) (AzizBenA/iABA974_SoF1_GEM), a genome-scale metabolic model of an organism or community that the file does not name: 22 reactions and 31 genes.
The model file names no subsystems; reactions are grouped by the subsystem or pathway that their identifiers have in BiGG, VMH, KEGG or MetaCyc, so a group may be only a fragment of its pathway.

1. Alcohol dehydrogenase (ethanol, NADP), EC 1.1.1.1, 1.1.1.184, 1.1.1.2, 1.1.1.21, 1.1.1.71
   Ethanol + Nicotinamide adenine dinucleotide phosphate <=> Acetaldehyde + H+ + Nicotinamide adenine dinucleotide phosphate - reduced  (cytosol)
   Genes: AAFOLC_06955 or AAFOLC_09685 or AAFOLC_10100 or AAFOLC_11865

2. Alcohol dehydrogenase  forward rxn  ethanol   acetaldehyde, EC 1.1.2.8, 1.1.1.1, 1.1.99.8
   Ethanol + Pyrroloquinoline-quinone => Acetaldehyde + Reduced pyrroloquinoline-quinone  (periplasm)
   Genes: AAFOLC_12845

3. Enolase, EC 4.2.1.11
   D-Glycerate 2-phosphate <=> H2O + Phosphoenolpyruvate  (cytosol)
   Genes: AAFOLC_15565

4. Pyruvate kinase, EC 2.7.1.40
   ADP + H+ + Phosphoenolpyruvate => ATP + Pyruvate  (cytosol)
   Genes: AAFOLC_04940 or AAFOLC_21820

5. L-lactate dehydrogenase, EC 1.1.1.27
   L-Lactate + Nicotinamide adenine dinucleotide <=> H+ + Nicotinamide adenine dinucleotide - reduced + Pyruvate  (cytosol)
   Genes: AAFOLC_07235

6. Pyruvate dehydrogenase, EC 1.2.1.51, 1.2.4.1, 1.8.1.4, 2.3.1.12
   Coenzyme A + Nicotinamide adenine dinucleotide + Pyruvate => Acetyl-CoA + CO2 + Nicotinamide adenine dinucleotide - reduced  (cytosol)
   Genes: AAFOLC_02020 or AAFOLC_17615 or (AAFOLC_02020 and AAFOLC_06730) or (AAFOLC_02010 and AAFOLC_02015 and AAFOLC_02020)

7. Fructose-bisphosphate aldolase, EC 4.1.2.13
   D-Fructose 1,6-bisphosphate <=> Dihydroxyacetone phosphate + Glyceraldehyde 3-phosphate  (cytosol)
   Genes: AAFOLC_04140 or AAFOLC_09475

8. Triose-phosphate isomerase, EC 5.3.1.1
   Dihydroxyacetone phosphate <=> Glyceraldehyde 3-phosphate  (cytosol)
   Genes: AAFOLC_09470 or AAFOLC_14965

9. Glyceraldehyde-3-phosphate dehydrogenase, EC 1.2.1.12, 1.2.1.59
   Glyceraldehyde 3-phosphate + Nicotinamide adenine dinucleotide + Phosphate <=> 3-Phospho-D-glyceroyl phosphate + H+ + Nicotinamide adenine dinucleotide - reduced  (cytosol)
   Genes: AAFOLC_09465

10. Phosphoglycerate kinase, EC 2.7.2.3
   3-Phospho-D-glycerate + ATP <=> 3-Phospho-D-glyceroyl phosphate + ADP  (cytosol)
   Genes: AAFOLC_09470

11. Fructose-bisphosphatase, EC 3.1.3.11
   D-Fructose 1,6-bisphosphate + H2O => D-Fructose 6-phosphate + Phosphate  (cytosol)
   Genes: AAFOLC_04155 or AAFOLC_14085 or AAFOLC_16540

12. Glucose 6 phosphate isomerase, EC 5.3.1.9
   Beta D glucose 6 phosphate <=> D-Fructose 6-phosphate  (cytosol)
   Genes: AAFOLC_09170

13. Glucose-6-phosphate isomerase, EC 5.3.1.9
   D-Glucose 6-phosphate <=> D-Fructose 6-phosphate  (cytosol)
   Genes: AAFOLC_09170

14. Glucose-6-phosphateisomerase,glycosome, EC 5.3.1.9
   Alpha-D-glucose 6 phosphate <=> D-Fructose 6-phosphate  (cytosol)
   Genes: AAFOLC_09170

15. Fumarate reductase NADH, EC 1.3.1.6
   Fumarate + H+ + Nicotinamide adenine dinucleotide - reduced => Nicotinamide adenine dinucleotide + Succinate  (cytosol)
   Genes: AAFOLC_07950

16. Glycine-cleavage complex, EC 1.8.1.4
   Dihydrolipolprotein H2S2X + Nicotinamide adenine dinucleotide => H+ + Lipoylprotein S2X + Nicotinamide adenine dinucleotide - reduced  (cytosol)
   Genes: (AAFOLC_02465 and AAFOLC_02470) or (AAFOLC_02455 and AAFOLC_02465 and AAFOLC_02470)

17. Glucose-1-phosphate adenylyltransferase, EC 2.7.7.27
   ATP + D-Glucose 1-phosphate + H+ => ADPglucose + Diphosphate  (cytosol)
   Genes: AAFOLC_01060

18. Glucokinase/hexokinase (glc-A), EC 2.7.1.1, 2.7.1.2
   ATP + Alpha D-glucose => ADP + Alpha-D-glucose 6 phosphate + H+  (cytosol)

19. Phosphoenolpyruvate carboxykinase (GTP), EC 4.1.1.32
   GTP + Oxaloacetate => CO2 + GDP + Phosphoenolpyruvate  (cytosol)
   Genes: AAFOLC_22070

20. Phosphoglycerate mutase, EC 5.4.2.1, 5.4.2.11, 5.4.2.12
   D-Glycerate 2-phosphate <=> 3-Phospho-D-glycerate  (cytosol)
   Genes: AAFOLC_05790

21. GalMr_2
   Alpha D-glucose <=> D-Glucose  (cytosol)

22. Hexokinase (D-glucose:ATP), EC 2.7.1.1, 2.7.1.2
   ATP + D-Glucose => ADP + D-Glucose 6-phosphate + H+  (cytosol)
   Genes: AAFOLC_04325

Subsystem: Glycolysis / Gluconeogenesis